Cardiolipin Biosynthesis CL(18:2(9Z,12Z)/18:1(9Z)/20:4(5Z,8Z,11Z,14Z)/20:5(5Z,8Z,11Z,14Z,17Z)) (PW300924)

Organism: Mus musculus
Category: Metabolic
Propagated by homology from PW219211

Reactions among these elements
1. Dihydroxyacetone phosphate + NADH => Glycerol 3-phosphate + NAD; catalysed by Glycerol-3-phosphate dehydrogenase [NAD(+)], cytoplasmic (Gpd1)
2. Linoleoyl-CoA + Glycerol 3-phosphate => Coenzyme A + LysoPA(18:2(9Z,12Z)/0:0); catalysed by Glycerol-3-phosphate acyltransferase (Gpam), glycerol-3-phosphate acyltransferase
3. LysoPA(18:2(9Z,12Z)/0:0) + Oleoyl-CoA => PA(18:2(9Z,12Z)/18:1(9Z)) + Coenzyme A; catalysed by 1-Acyl-sn-glycerol-3-phosphate acyltransferase epsilon (Agpat5)
4. Cytidine triphosphate + PA(18:2(9Z,12Z)/18:1(9Z)) => Pyrophosphate + CDP-DG(18:2(9Z,12Z)/18:1(9Z)); catalysed by Phosphatidate cytidylyltransferase 2 (Cds2)
5. CDP-DG(18:2(9Z,12Z)/18:1(9Z)) + Glycerol 3-phosphate => PGP(18:2(9Z,12Z)/18:1(9Z)) + Cytidine monophosphate; catalysed by CDP-diacylglycerol--glycerol-3-phosphate 3-phosphatidyltransferase, mitochondrial (Pgs1)

Proteins
Glycerol-3-phosphate dehydrogenase [NAD(+)], cytoplasmic (Gpd1, P13707); Glycerol-3-phosphate dehydrogenase [NAD(+)], cytoplasmic (Gpd1, Q5DTS5); 1-Acyl-sn-glycerol-3-phosphate acyltransferase epsilon (Agpat5, Q9D1E8); 1-acyl-sn-glycerol-3-phosphate acyltransferase epsilon (Agpat5, Q8CGN6); Phosphatidate cytidylyltransferase 2 (Cds2, Q99L43); Phosphatidate cytidylyltransferase 2 (Cds2, Q6NSU1); CDP-diacylglycerol--glycerol-3-phosphate 3-phosphatidyltransferase, mitochondrial (Pgs1, Q8BHF7); CDP-diacylglycerol--glycerol-3-phosphate 3-phosphatidyltransferase, mitochondrial (Pgs1, Q8R4R7); Phosphatidylglycerophosphatase and protein-tyrosine phosphatase 1 (Ptpmt1, Q66GT5); Phosphatidylglycerophosphatase and protein-tyrosine phosphatase 1 (Ptpmt1, Q9D622); Glycerol-3-phosphate acyltransferase; Cardiolipin synthase

Genes in the diagram
Gpam, Crls1

Metabolites
CDP-DG(18:2(9Z,12Z)/18:1(9Z)); CDP-DG(20:4(5Z,8Z,11Z,14Z)/20:5(5Z,8Z,11Z,14Z,17Z)); Coenzyme A; Cytidine monophosphate; Cytidine triphosphate; Dihydroxyacetone phosphate; Glycerol 3-phosphate; Hydrogen Ion; Linoleoyl-CoA; LysoPA(18:2(9Z,12Z)/0:0); NAD; NADH; Oleoyl-CoA; PA(18:2(9Z,12Z)/18:1(9Z)); PG(16:0/16:0); PGP(18:2(9Z,12Z)/18:1(9Z)); Phosphate; Pyrophosphate; Water

Description
Cardiolipin (CL) is an important component of the inner mitochondrial membrane where it constitutes about 20% of the total lipid composition. It is essential for the optimal function of numerous enzymes that are involved in mitochondrial energy metabolism (Wikipedia). Cardiolipin biosynthesis occurs mainly in the mitochondria, but there also exists an alternative synthesis route for CDP-diacylglycerol that takes place in the endoplasmic reticulum. This second route may supplement this pathway. All membrane-localized enzymes are coloured dark green in the image. First, dihydroxyacetone phosphate (or glycerone phosphate) from glycolysis is used by the cytosolic enzyme glycerol-3-phosphate dehydrogenase [NAD(+)] to synthesize sn-glycerol 3-phosphate. Second, the mitochondrial outer membrane enzyme glycerol-3-phosphate acyltransferase esterifies an acyl-group to the sn-1 position of sn-glycerol 3-phosphate to form 1-acyl-sn-glycerol 3-phosphate (lysophosphatidic acid or LPA). Third, the enzyme 1-acyl-sn-glycerol-3-phosphate acyltransferase converts LPA into phosphatidic acid (PA or 1,2-diacyl-sn-glycerol 3-phosphate) by esterifying an acyl-group to the sn-2 position of the glycerol backbone. PA is then transferred to the inner mitochondrial membrane to continue cardiolipin synthesis. Fourth, magnesium-dependent phosphatidate cytidylyltransferase catalyzes the conversion of PA into CDP-diacylglycerol. Fifth, CDP-diacylglycerol--glycerol-3-phosphate 3-phosphatidyltransferase synthesizes phosphatidylglycerophosphate (PGP). Sixth, phosphatidylglycerophosphatase and protein-tyrosine phosphatase dephosphorylates PGP to form phosphatidylglycerol (PG). Last, cardiolipin synthase catalyzes the synthesis of cardiolipin by transferring a phosphatidyl group from a second CDP-diacylglycerol to PG. It requires a divalent metal cation cofactor.